Pathway: 2-Oxocarboxylic acid metabolism - Amycolatopsis acidiphila
KEGG pathway aacd01210
Organism: Amycolatopsis acidiphila (Prokaryotes > Bacteria > Actinomycetota > Amycolatopsis)
Derived from the reference map by orthology, which does not show that the pathway is active here.
Class: Pathway map

[Valine/isoleucine biosynthesis, pyruvate => valine / 2-oxobutanoate => isoleucine (module M00019, complete in this genome)]
(1) Pyruvate => (S)-2-Acetolactate. (S)-2-Acetolactate + CO2 <=> 2 Pyruvate (R00226, EC 2.2.1.6). Catalysed by acetolactate synthase I/II/III large subunit: LWP59_07355, LWP59_22520, LWP59_28775, LWP59_32815, LWP59_32945, LWP59_37145; acetolactate synthase I/III small subunit: ilvN (LWP59_07360).
(2) (S)-2-Acetolactate <=> 3-Hydroxy-3-methyl-2-oxobutanoic acid (R05071, EC 1.1.1.86). Catalysed by ketol-acid reductoisomerase: ilvC (LWP59_07365).
(3) 3-Hydroxy-3-methyl-2-oxobutanoic acid => (R)-2,3-Dihydroxy-3-methylbutanoate. (R)-2,3-Dihydroxy-3-methylbutanoate + NADP+ <=> 3-Hydroxy-3-methyl-2-oxobutanoic acid + NADPH + H+ (R04440, EC 1.1.1.86). Catalysed by ketol-acid reductoisomerase: ilvC.
* Alternative to steps 2-3: (S)-2-Acetolactate => (R)-2,3-Dihydroxy-3-methylbutanoate. (R)-2,3-Dihydroxy-3-methylbutanoate + NADP+ <=> (S)-2-Acetolactate + NADPH + H+ (R04439, EC 1.1.1.86). Catalysed by ketol-acid reductoisomerase: ilvC.
(4) (R)-2,3-Dihydroxy-3-methylbutanoate => 3-Methyl-2-oxobutanoic acid. (R)-2,3-Dihydroxy-3-methylbutanoate <=> 3-Methyl-2-oxobutanoic acid + H2O (R04441, EC 4.2.1.9). Catalysed by dihydroxy-acid dehydratase: LWP59_06985, ilvD (LWP59_07320), ilvD (LWP59_36020).
(5) 3-Methyl-2-oxobutanoic acid <=> L-Valine. L-Valine + 2-Oxoglutarate <=> 3-Methyl-2-oxobutanoic acid + L-Glutamate (R01214, EC 2.6.1.42). Catalysed by branched-chain amino acid aminotransferase: LWP59_30790.
(6) New starting compound: 2-Oxobutanoate => (S)-2-Aceto-2-hydroxybutanoate. Pyruvate + 2-Oxobutanoate <=> (S)-2-Aceto-2-hydroxybutanoate + CO2 (R08648, EC 2.2.1.6). Catalysed by acetolactate synthase I/II/III large subunit: LWP59_07355, LWP59_22520, LWP59_28775, LWP59_32815, LWP59_32945, LWP59_37145; acetolactate synthase I/III small subunit: ilvN.
(7) (S)-2-Aceto-2-hydroxybutanoate <=> (R)-3-Hydroxy-3-methyl-2-oxopentanoate (R05069, EC 1.1.1.86). Catalysed by ketol-acid reductoisomerase: ilvC.
(8) (R)-3-Hydroxy-3-methyl-2-oxopentanoate => (R)-2,3-Dihydroxy-3-methylpentanoate. (R)-2,3-Dihydroxy-3-methylpentanoate + NADP+ <=> (R)-3-Hydroxy-3-methyl-2-oxopentanoate + NADPH + H+ (R05068, EC 1.1.1.86). Catalysed by ketol-acid reductoisomerase: ilvC.
(9) (R)-2,3-Dihydroxy-3-methylpentanoate => (S)-3-Methyl-2-oxopentanoic acid. (R)-2,3-Dihydroxy-3-methylpentanoate <=> (S)-3-Methyl-2-oxopentanoic acid + H2O (R05070, EC 4.2.1.9). Catalysed by dihydroxy-acid dehydratase: LWP59_06985, ilvD.
(10) (S)-3-Methyl-2-oxopentanoic acid <=> L-Isoleucine. L-Isoleucine + 2-Oxoglutarate <=> (S)-3-Methyl-2-oxopentanoic acid + L-Glutamate (R02199, EC 2.6.1.42). Catalysed by branched-chain amino acid aminotransferase: LWP59_30790.

[Citrate cycle, first carbon oxidation, oxaloacetate => 2-oxoglutarate (module M00010, complete in this genome)]
(1) Oxaloacetate + Acetyl-CoA => Citrate. Citrate + CoA <=> Acetyl-CoA + H2O + Oxaloacetate (R00351, EC 2.3.3.1). Catalysed by citrate synthase: LWP59_22360, LWP59_32855, LWP59_35320, LWP59_35425.
(2) Citrate => Isocitrate. Citrate <=> cis-Aconitate + H2O (R01325, EC 4.2.1.3). Catalysed by aconitate hydratase A / 2-methylisocitrate dehydratase: acnA (LWP59_15025). Then: Isocitrate <=> cis-Aconitate + H2O (R01900, EC 4.2.1.3). Catalysed by aconitate hydratase A / 2-methylisocitrate dehydratase: acnA. Alternatively: Citrate <=> Isocitrate (R01324, EC 4.2.1.3). Catalysed by aconitate hydratase A / 2-methylisocitrate dehydratase: acnA.
(3) Isocitrate => 2-Oxoglutarate. Isocitrate + NADP+ <=> Oxalosuccinate + NADPH + H+ (R01899, EC 1.1.1.42). Catalysed by isocitrate dehydrogenase: LWP59_03720. Then: Oxalosuccinate <=> 2-Oxoglutarate + CO2 (R00268, EC 1.1.1.42). Catalysed by isocitrate dehydrogenase: LWP59_03720. Alternatively: Isocitrate + NADP+ <=> 2-Oxoglutarate + CO2 + NADPH + H+ (R00267, EC 1.1.1.42). Catalysed by isocitrate dehydrogenase: LWP59_03720.

[Ornithine biosynthesis, glutamate => ornithine (module M00028, complete in this genome)]
(1) L-Glutamate => N-Acetyl-L-glutamate. Acetyl-CoA + L-Glutamate <=> CoA + N-Acetyl-L-glutamate (R00259, EC 2.3.1.1). Catalysed by amino-acid N-acetyltransferase: LWP59_11105; glutamate N-acetyltransferase / amino-acid N-acetyltransferase: argJ (LWP59_11930); N-acetylglutamate synthase: LWP59_04480.
(2) N-Acetyl-L-glutamate => N-Acetyl-L-glutamate 5-phosphate. ATP + N-Acetyl-L-glutamate <=> ADP + N-Acetyl-L-glutamate 5-phosphate (R02649, EC 2.7.2.8). Catalysed by acetylglutamate kinase: argB (LWP59_11935).
(3) N-Acetyl-L-glutamate 5-phosphate => N-Acetyl-L-glutamate 5-semialdehyde. N-Acetyl-L-glutamate 5-semialdehyde + Orthophosphate + NADP+ <=> N-Acetyl-L-glutamate 5-phosphate + NADPH + H+ (R03443, EC 1.2.1.38). Catalysed by N-acetyl-gamma-glutamyl-phosphate reductase: argC (LWP59_11925).
(4) N-Acetyl-L-glutamate 5-semialdehyde => N-Acetylornithine. N-Acetylornithine + 2-Oxoglutarate <=> N-Acetyl-L-glutamate 5-semialdehyde + L-Glutamate (R02283, EC 2.6.1.11). Catalysed by acetylornithine/N-succinyldiaminopimelate aminotransferase: LWP59_11940.
(5) N-Acetylornithine => L-Ornithine. N-Acetylornithine + L-Glutamate <=> L-Ornithine + N-Acetyl-L-glutamate (R02282, EC 2.3.1.35). Catalysed by glutamate N-acetyltransferase / amino-acid N-acetyltransferase: argJ.

[Leucine biosynthesis, 2-oxoisovalerate => 2-oxoisocaproate (module M00432, complete in this genome)]
(1) 3-Methyl-2-oxobutanoic acid + Acetyl-CoA => alpha-Isopropylmalate. alpha-Isopropylmalate + CoA <=> Acetyl-CoA + 3-Methyl-2-oxobutanoic acid + H2O (R01213, EC 2.3.3.13). Catalysed by 2-isopropylmalate synthase: cimA (LWP59_07405), leuA (LWP59_36810).
(2) alpha-Isopropylmalate => (2R,3S)-3-Isopropylmalate. alpha-Isopropylmalate <=> 2-Isopropylmaleate + H2O (R03968, EC 4.2.1.33). Catalysed by 3-isopropylmalate/(R)-2-methylmalate dehydratase large subunit: leuC (LWP59_07725), LWP59_12500; 3-isopropylmalate/(R)-2-methylmalate dehydratase small subunit: leuD (LWP59_07730), LWP59_12495, LWP59_12510. Then: (2R,3S)-3-Isopropylmalate <=> 2-Isopropylmaleate + H2O (R04001, EC 4.2.1.33). Catalysed by 3-isopropylmalate/(R)-2-methylmalate dehydratase large subunit: leuC, LWP59_12500; 3-isopropylmalate/(R)-2-methylmalate dehydratase small subunit: leuD, LWP59_12495, LWP59_12510.
(3) (2R,3S)-3-Isopropylmalate => 4-Methyl-2-oxopentanoate. (2R,3S)-3-Isopropylmalate + NAD+ <=> (2S)-2-Isopropyl-3-oxosuccinate + NADH + H+ (R04426, EC 1.1.1.85). Catalysed by 3-isopropylmalate dehydrogenase: LWP59_07400, LWP59_28125, LWP59_32850. Then: 4-Methyl-2-oxopentanoate + CO2 <=> (2S)-2-Isopropyl-3-oxosuccinate (R01652). Non-enzymatic.

[Ectoine biosynthesis, aspartate => ectoine (module M00033, complete in this genome)]
(1) L-Aspartate => 4-Phospho-L-aspartate. ATP + L-Aspartate <=> ADP + 4-Phospho-L-aspartate (R00480, EC 2.7.2.4). Catalysed by aspartate kinase: LWP59_36780.
(2) 4-Phospho-L-aspartate => L-Aspartate 4-semialdehyde. L-Aspartate 4-semialdehyde + Orthophosphate + NADP+ <=> 4-Phospho-L-aspartate + NADPH + H+ (R02291, EC 1.2.1.11). Catalysed by aspartate-semialdehyde dehydrogenase: LWP59_36775.
(3) L-Aspartate 4-semialdehyde => L-2,4-Diaminobutanoate. L-Glutamate + L-Aspartate 4-semialdehyde <=> 2-Oxoglutarate + L-2,4-Diaminobutanoate (R06977, EC 2.6.1.76). Catalysed by diaminobutyrate-2-oxoglutarate transaminase: LWP59_25925, ectB (LWP59_35955).
(4) L-2,4-Diaminobutanoate => N(gamma)-Acetyldiaminobutyrate. L-2,4-Diaminobutanoate + Acetyl-CoA <=> N(gamma)-Acetyldiaminobutyrate + CoA (R06978, EC 2.3.1.178). Catalysed by L-2,4-diaminobutyric acid acetyltransferase: ectA (LWP59_35960).
(5) N(gamma)-Acetyldiaminobutyrate => Ectoine. N(gamma)-Acetyldiaminobutyrate <=> H2O + Ectoine (R06979, EC 4.2.1.108). Catalysed by L-ectoine synthase: LWP59_35950.

[Isoleucine biosynthesis, pyruvate => 2-oxobutanoate (module M00535, partly present)]
(1) Pyruvate => (R)-2-Methylmalate. Reaction R07399. No gene is listed for this step.
(2) (R)-2-Methylmalate => 2-Methylmaleate. (R)-2-Methylmalate <=> 2-Methylmaleate + H2O (R03896, EC 4.2.1.35). Catalysed by 3-isopropylmalate/(R)-2-methylmalate dehydratase large subunit: leuC, LWP59_12500; 3-isopropylmalate/(R)-2-methylmalate dehydratase small subunit: leuD, LWP59_12495, LWP59_12510.
(3) 2-Methylmaleate => D-erythro-3-Methylmalate. 2-Methylmaleate + H2O <=> D-erythro-3-Methylmalate (R03898, EC 4.2.1.35). Catalysed by 3-isopropylmalate/(R)-2-methylmalate dehydratase large subunit: leuC, LWP59_12500; 3-isopropylmalate/(R)-2-methylmalate dehydratase small subunit: leuD, LWP59_12495, LWP59_12510.
(4) D-erythro-3-Methylmalate => 2-Oxobutanoate. 2-Oxobutanoate + CO2 + NADH + H+ <=> D-erythro-3-Methylmalate + NAD+ (R00994, EC 1.1.1.85). Catalysed by 3-isopropylmalate dehydrogenase: LWP59_07400, LWP59_28125, LWP59_32850.

[Further reactions]
* (R)-2-Hydroxybutane-1,2,4-tricarboxylate => (Z)-But-1-ene-1,2,4-tricarboxylate. (R)-2-Hydroxybutane-1,2,4-tricarboxylate <=> (Z)-But-1-ene-1,2,4-tricarboxylate + H2O (R03444, EC 4.2.1.114). Catalysed by methanogen homoaconitase large subunit: LWP59_12505.
* (Z)-But-1-ene-1,2,4-tricarboxylate => Homoisocitrate. Homoisocitrate <=> (Z)-But-1-ene-1,2,4-tricarboxylate + H2O (R04371, EC 4.2.1.114). Catalysed by methanogen homoaconitase large subunit: LWP59_12505.
* (R)-2-Hydroxybutane-1,2,4-tricarboxylate <=> Homoisocitrate (R09720, EC 4.2.1.114). Catalysed by methanogen homoaconitase large subunit: LWP59_12505.
* (R)-(Homo)2-citrate => cis-(Homo)2-aconitate. (R)-(Homo)2-citrate <=> cis-(Homo)2-aconitate + H2O (R10392, EC 4.2.1.114). Catalysed by methanogen homoaconitase large subunit: LWP59_12505.
* cis-(Homo)2-aconitate => (-)-threo-Iso(homo)2-citrate. cis-(Homo)2-aconitate + H2O <=> (-)-threo-Iso(homo)2-citrate (R10393, EC 4.2.1.114). Catalysed by methanogen homoaconitase large subunit: LWP59_12505.
* (R)-(Homo)2-citrate <=> (-)-threo-Iso(homo)2-citrate (R10391, EC 4.2.1.114). Catalysed by methanogen homoaconitase large subunit: LWP59_12505.
* (R)-(Homo)3-citrate => cis-(Homo)3-aconitate. (R)-(Homo)3-citrate <=> cis-(Homo)3-aconitate + H2O (R10395, EC 4.2.1.114). Catalysed by methanogen homoaconitase large subunit: LWP59_12505.
* cis-(Homo)3-aconitate => (-)-threo-Iso(homo)3-citrate. cis-(Homo)3-aconitate + H2O <=> (-)-threo-Iso(homo)3-citrate (R10396, EC 4.2.1.114). Catalysed by methanogen homoaconitase large subunit: LWP59_12505.
* (R)-(Homo)3-citrate <=> (-)-threo-Iso(homo)3-citrate (R10394, EC 4.2.1.114). Catalysed by methanogen homoaconitase large subunit: LWP59_12505.
* Links 2-Oxoglutarate + L-Phenylalanine and L-Glutamate + Phenylpyruvate. L-Phenylalanine + 2-Oxoglutarate <=> Phenylpyruvate + L-Glutamate (R00694, EC 2.6.1.1). Catalysed by aspartate aminotransferase: LWP59_02930.
* Links 2-Oxoglutarate + L-Tyrosine and L-Glutamate + 3-(4-Hydroxyphenyl)pyruvate. L-Tyrosine + 2-Oxoglutarate <=> 3-(4-Hydroxyphenyl)pyruvate + L-Glutamate (R00734, EC 2.6.1.1). Catalysed by aspartate aminotransferase: LWP59_02930.
* 2-Oxoglutarate => Succinyl-CoA. 2 Reduced ferredoxin + Succinyl-CoA + CO2 + 2 H+ <=> 2 Oxidized ferredoxin + 2-Oxoglutarate + CoA (R01197, EC 1.2.7.11, 1.2.7.3). Catalysed by 2-oxoglutarate/2-oxoacid ferredoxin oxidoreductase subunit alpha: LWP59_02405; 2-oxoglutarate/2-oxoacid ferredoxin oxidoreductase subunit beta: LWP59_02400.
* 2-Oxoglutarate => Succinyl-CoA. 2-Oxoglutarate + CoA + NAD+ <=> Succinyl-CoA + CO2 + NADH + H+ (R08549, EC 1.2.1.105). Catalysed by dihydrolipoyl dehydrogenase: lpdA (LWP59_30815), lpdA (LWP59_31330); multifunctional 2-oxoglutarate metabolism enzyme: LWP59_33085.
* 2-Oxoadipate => Glutaryl-CoA. 2-Oxoadipate + CoA + NAD+ <=> Glutaryl-CoA + CO2 + NADH + H+ (R01933, EC 1.2.1.-). Catalysed by dihydrolipoyl dehydrogenase: lpdA.
* 2-Oxoadipate <=> L-2-Aminoadipate. L-2-Aminoadipate + 2-Oxoglutarate <=> 2-Oxoadipate + L-Glutamate (R01939, EC 2.6.1.39). Catalysed by 2-aminoadipate transaminase: LWP59_40225.
* Pyruvate => Acetyl-CoA. Pyruvate + CoA + NAD+ <=> Acetyl-CoA + CO2 + NADH + H+ (R00209, EC 1.2.1.104). Catalysed by pyruvate dehydrogenase E1 component subunit alpha: LWP59_15540; pyruvate dehydrogenase E1 component: LWP59_10050, LWP59_26730, aceE (LWP59_31045); dihydrolipoyl dehydrogenase: lpdA; pyruvate dehydrogenase E2 component (dihydrolipoyllysine-residue acetyltransferase): LWP59_16985, sucB (LWP59_30820), LWP59_37115.
* Pyruvate => Acetyl-CoA. 2 Reduced ferredoxin + Acetyl-CoA + CO2 + 2 H+ <=> 2 Oxidized ferredoxin + Pyruvate + CoA (R01196, EC 1.2.7.11). Catalysed by 2-oxoglutarate/2-oxoacid ferredoxin oxidoreductase subunit alpha: LWP59_02405; 2-oxoglutarate/2-oxoacid ferredoxin oxidoreductase subunit beta: LWP59_02400.
* 3-Methyl-2-oxobutanoic acid => 2-Methylpropanoyl-CoA. 3-Methyl-2-oxobutanoic acid + CoA + NAD+ <=> 2-Methylpropanoyl-CoA + CO2 + NADH + H+ (R01210, EC 1.2.1.25). Catalysed by 2-oxoisovalerate dehydrogenase E1 component subunit alpha: pdhA (LWP59_00450), LWP59_34995; 2-oxoisovalerate dehydrogenase E1 component subunit beta: LWP59_00445, LWP59_35000; dihydrolipoyl dehydrogenase: lpdA; 2-oxoisovalerate dehydrogenase E2 component (dihydrolipoyl transacylase): LWP59_00440; 2-oxoisovalerate dehydrogenase E1 component: LWP59_12265, LWP59_16980.
* 2-Oxobutanoate <=> (S)-2-Aminobutanoate. (S)-2-Aminobutanoate + 2-Oxoglutarate <=> 2-Oxobutanoate + L-Glutamate (R10991, EC 2.6.1.42). Catalysed by branched-chain amino acid aminotransferase: LWP59_30790.
* (S)-3-Methyl-2-oxopentanoic acid => (S)-2-Methylbutanoyl-CoA. (S)-3-Methyl-2-oxopentanoic acid + CoA + NAD+ <=> (S)-2-Methylbutanoyl-CoA + CO2 + NADH + H+ (R03171, EC 1.2.1.25). Catalysed by 2-oxoisovalerate dehydrogenase E1 component subunit alpha: pdhA, LWP59_34995; 2-oxoisovalerate dehydrogenase E1 component subunit beta: LWP59_00445, LWP59_35000; dihydrolipoyl dehydrogenase: lpdA; 2-oxoisovalerate dehydrogenase E2 component (dihydrolipoyl transacylase): LWP59_00440; 2-oxoisovalerate dehydrogenase E1 component: LWP59_12265, LWP59_16980.
* Oxaloacetate <=> L-Aspartate. L-Aspartate + 2-Oxoglutarate <=> Oxaloacetate + L-Glutamate (R00355, EC 2.6.1.1). Catalysed by aspartate aminotransferase: LWP59_02930.
* alpha-Isopropylmalate => (2R,3S)-3-Isopropylmalate. (2R,3S)-3-Isopropylmalate <=> alpha-Isopropylmalate (R10170, EC 4.2.1.33). Catalysed by 3-isopropylmalate/(R)-2-methylmalate dehydratase large subunit: leuC, LWP59_12500; 3-isopropylmalate/(R)-2-methylmalate dehydratase small subunit: leuD, LWP59_12495, LWP59_12510.
* (2R,3S)-3-Isopropylmalate => 4-Methyl-2-oxopentanoate. (2R,3S)-3-Isopropylmalate + NAD+ <=> 4-Methyl-2-oxopentanoate + CO2 + NADH + H+ (R10052, EC 1.1.1.85). Catalysed by 3-isopropylmalate dehydrogenase: LWP59_07400, LWP59_28125, LWP59_32850.
* 4-Methyl-2-oxopentanoate <=> L-Leucine. L-Leucine + 2-Oxoglutarate <=> 4-Methyl-2-oxopentanoate + L-Glutamate (R01090, EC 2.6.1.42). Catalysed by branched-chain amino acid aminotransferase: LWP59_30790.
* 4-Methyl-2-oxopentanoate => 3-Methylbutanoyl-CoA. 4-Methyl-2-oxopentanoate + CoA + NAD+ <=> 3-Methylbutanoyl-CoA + CO2 + NADH + H+ (R01651, EC 1.2.1.25). Catalysed by 2-oxoisovalerate dehydrogenase E1 component subunit alpha: pdhA, LWP59_34995; 2-oxoisovalerate dehydrogenase E1 component subunit beta: LWP59_00445, LWP59_35000; dihydrolipoyl dehydrogenase: lpdA; 2-oxoisovalerate dehydrogenase E2 component (dihydrolipoyl transacylase): LWP59_00440; 2-oxoisovalerate dehydrogenase E1 component: LWP59_12265, LWP59_16980.
* L-Alanine <=> Pyruvate. L-Alanine + Glyoxylate <=> Pyruvate + Glycine (R00369, EC 2.6.1.44, 2.6.1.-). Catalysed by alanine-glyoxylate transaminase / serine-glyoxylate transaminase / serine-pyruvate transaminase: LWP59_24485; 2-aminoadipate transaminase: LWP59_40225.
* 2-(2'-Methylthio)ethylmalic acid <=> 3-(2'-Methylthio)ethylmalic acid (R08620, EC 4.2.1.170). Catalysed by 3-isopropylmalate/(R)-2-methylmalate dehydratase large subunit: leuC, LWP59_12500.
* Links 2-Oxo-5-methylthiopentanoic acid and Homomethionine. 2-Oxo-5-methylthiopentanoic acid + L-Amino acid <=> Homomethionine + 2-Oxo acid (R08622, EC 2.6.1.-). Catalysed by branched-chain amino acid aminotransferase: LWP59_30790.
* 2-(3'-Methylthio)propylmalic acid <=> 3-(3'-Methylthio)propylmalic acid (R08624, EC 4.2.1.170). Catalysed by 3-isopropylmalate/(R)-2-methylmalate dehydratase large subunit: leuC, LWP59_12500.
* Links 2-Oxo-6-methylthiohexanoic acid and Dihomomethionine. 2-Oxo-6-methylthiohexanoic acid + L-Amino acid <=> Dihomomethionine + 2-Oxo acid (R08626, EC 2.6.1.-). Catalysed by branched-chain amino acid aminotransferase: LWP59_30790.
* 2-(4'-Methylthio)butylmalic acid <=> 3-(4'-Methylthio)butylmalic acid (R08628, EC 4.2.1.170). Catalysed by 3-isopropylmalate/(R)-2-methylmalate dehydratase large subunit: leuC, LWP59_12500.
* 2-(5'-Methylthio)pentylmalic acid <=> 3-(5'-Methylthio)pentylmalic acid (R08634, EC 4.2.1.170). Catalysed by 3-isopropylmalate/(R)-2-methylmalate dehydratase large subunit: leuC, LWP59_12500.
* 2-(6'-Methylthio)hexylmalic acid <=> 3-(6'-Methylthio)hexylmalic acid (R08641, EC 4.2.1.170). Catalysed by 3-isopropylmalate/(R)-2-methylmalate dehydratase large subunit: leuC, LWP59_12500.
* 2-(7'-Methylthio)heptylmalic acid <=> 3-(7'-Methylthio)heptylmalic acid (R08645, EC 4.2.1.170). Catalysed by 3-isopropylmalate/(R)-2-methylmalate dehydratase large subunit: leuC, LWP59_12500.

[Modules complete in this genome]
* Valine/isoleucine biosynthesis, pyruvate => valine / 2-oxobutanoate => isoleucine (M00019)
* Ornithine biosynthesis, glutamate => ornithine (M00028)
* Ectoine biosynthesis, aspartate => ectoine (M00033)
* Citrate cycle, first carbon oxidation, oxaloacetate => 2-oxoglutarate (M00010)
* Citrate cycle, second carbon oxidation, 2-oxoglutarate => oxaloacetate (M00011)
* Leucine biosynthesis, 2-oxoisovalerate => 2-oxoisocaproate (M00432)
* Pyruvate oxidation, pyruvate => acetyl-CoA (M00307)
